Pathway: 2-Oxocarboxylic acid metabolism - Thermomonas brevis
KEGG pathway tbv01210
Organism: Thermomonas brevis (Prokaryotes > Bacteria > other Gammaproteobacteria > Thermomonas)
Derived from the reference map by orthology, which does not show that the pathway is active here.
Class: Pathway map

Valine/isoleucine biosynthesis, pyruvate => valine / 2-oxobutanoate => isoleucine (module M00019, complete in this genome)
(1) Pyruvate => (S)-2-Acetolactate. (S)-2-Acetolactate + CO2 <=> 2 Pyruvate (R00226, EC 2.2.1.6). Catalysed by acetolactate synthase I/II/III large subunit: H9L17_02230, H9L17_06415; acetolactate synthase II small subunit: H9L17_06420.
(2) (S)-2-Acetolactate <=> 3-Hydroxy-3-methyl-2-oxobutanoic acid (R05071, EC 1.1.1.86). Catalysed by ketol-acid reductoisomerase: ilvC (H9L17_06410).
(3) 3-Hydroxy-3-methyl-2-oxobutanoic acid => (R)-2,3-Dihydroxy-3-methylbutanoate. (R)-2,3-Dihydroxy-3-methylbutanoate + NADP+ <=> 3-Hydroxy-3-methyl-2-oxobutanoic acid + NADPH + H+ (R04440, EC 1.1.1.86). Catalysed by ketol-acid reductoisomerase: ilvC.
Alternative to steps 2-3: (S)-2-Acetolactate => (R)-2,3-Dihydroxy-3-methylbutanoate. (R)-2,3-Dihydroxy-3-methylbutanoate + NADP+ <=> (S)-2-Acetolactate + NADPH + H+ (R04439, EC 1.1.1.86). Catalysed by ketol-acid reductoisomerase: ilvC.
(4) (R)-2,3-Dihydroxy-3-methylbutanoate => 3-Methyl-2-oxobutanoic acid. (R)-2,3-Dihydroxy-3-methylbutanoate <=> 3-Methyl-2-oxobutanoic acid + H2O (R04441, EC 4.2.1.9). Catalysed by dihydroxy-acid dehydratase: ilvD (H9L17_06405).
(5) 3-Methyl-2-oxobutanoic acid <=> L-Valine. L-Valine + 2-Oxoglutarate <=> 3-Methyl-2-oxobutanoic acid + L-Glutamate (R01214, EC 2.6.1.42). Catalysed by branched-chain amino acid aminotransferase: H9L17_11420.
(6) New starting compound: 2-Oxobutanoate => (S)-2-Aceto-2-hydroxybutanoate. Pyruvate + 2-Oxobutanoate <=> (S)-2-Aceto-2-hydroxybutanoate + CO2 (R08648, EC 2.2.1.6). Catalysed by acetolactate synthase I/II/III large subunit: H9L17_02230, H9L17_06415; acetolactate synthase II small subunit: H9L17_06420.
(7) (S)-2-Aceto-2-hydroxybutanoate <=> (R)-3-Hydroxy-3-methyl-2-oxopentanoate (R05069, EC 1.1.1.86). Catalysed by ketol-acid reductoisomerase: ilvC.
(8) (R)-3-Hydroxy-3-methyl-2-oxopentanoate => (R)-2,3-Dihydroxy-3-methylpentanoate. (R)-2,3-Dihydroxy-3-methylpentanoate + NADP+ <=> (R)-3-Hydroxy-3-methyl-2-oxopentanoate + NADPH + H+ (R05068, EC 1.1.1.86). Catalysed by ketol-acid reductoisomerase: ilvC.
(9) (R)-2,3-Dihydroxy-3-methylpentanoate => (S)-3-Methyl-2-oxopentanoic acid. (R)-2,3-Dihydroxy-3-methylpentanoate <=> (S)-3-Methyl-2-oxopentanoic acid + H2O (R05070, EC 4.2.1.9). Catalysed by dihydroxy-acid dehydratase: ilvD.
(10) (S)-3-Methyl-2-oxopentanoic acid <=> L-Isoleucine. L-Isoleucine + 2-Oxoglutarate <=> (S)-3-Methyl-2-oxopentanoic acid + L-Glutamate (R02199, EC 2.6.1.42). Catalysed by branched-chain amino acid aminotransferase: H9L17_11420.

Citrate cycle, first carbon oxidation, oxaloacetate => 2-oxoglutarate (module M00010, complete in this genome)
(1) Oxaloacetate + Acetyl-CoA => Citrate. Citrate + CoA <=> Acetyl-CoA + H2O + Oxaloacetate (R00351, EC 2.3.3.1, 2.3.3.5). Catalysed by citrate synthase: H9L17_06210; 2-methylcitrate synthase: prpC (H9L17_12285).
(2) Citrate => Isocitrate. Citrate <=> cis-Aconitate + H2O (R01325, EC 4.2.1.3). Catalysed by aconitate hydratase 2 / 2-methylisocitrate dehydratase: acnB (H9L17_00295); aconitate hydratase A / 2-methylisocitrate dehydratase: acnA (H9L17_00275). Then: Isocitrate <=> cis-Aconitate + H2O (R01900, EC 4.2.1.3). Catalysed by aconitate hydratase 2 / 2-methylisocitrate dehydratase: acnB; aconitate hydratase A / 2-methylisocitrate dehydratase: acnA. Alternatively: Citrate <=> Isocitrate (R01324, EC 4.2.1.3). Catalysed by aconitate hydratase 2 / 2-methylisocitrate dehydratase: acnB; aconitate hydratase A / 2-methylisocitrate dehydratase: acnA.
(3) Isocitrate => 2-Oxoglutarate. Isocitrate + NADP+ <=> Oxalosuccinate + NADPH + H+ (R01899, EC 1.1.1.42). Catalysed by isocitrate dehydrogenase: H9L17_08200. Then: Oxalosuccinate <=> 2-Oxoglutarate + CO2 (R00268, EC 1.1.1.42). Catalysed by isocitrate dehydrogenase: H9L17_08200. Alternatively: Isocitrate + NADP+ <=> 2-Oxoglutarate + CO2 + NADPH + H+ (R00267, EC 1.1.1.42). Catalysed by isocitrate dehydrogenase: H9L17_08200. Alternatively: Isocitrate + NAD+ <=> 2-Oxoglutarate + CO2 + NADH + H+ (R00709, EC 1.1.1.41). Catalysed by isocitrate dehydrogenase (NAD+): H9L17_04690.

Ornithine biosynthesis, glutamate => ornithine (module M00028, complete in this genome)
(1) L-Glutamate => N-Acetyl-L-glutamate. Acetyl-CoA + L-Glutamate <=> CoA + N-Acetyl-L-glutamate (R00259, EC 2.3.1.1). Catalysed by bifunctional N-acetylglutamate synthase/kinase: H9L17_14640.
(2) N-Acetyl-L-glutamate => N-Acetyl-L-glutamate 5-phosphate. ATP + N-Acetyl-L-glutamate <=> ADP + N-Acetyl-L-glutamate 5-phosphate (R02649, EC 2.7.2.8). Catalysed by bifunctional N-acetylglutamate synthase/kinase: H9L17_14640.
(3) N-Acetyl-L-glutamate 5-phosphate => N-Acetyl-L-glutamate 5-semialdehyde. N-Acetyl-L-glutamate 5-semialdehyde + Orthophosphate + NADP+ <=> N-Acetyl-L-glutamate 5-phosphate + NADPH + H+ (R03443, EC 1.2.1.38). Catalysed by N-acetyl-gamma-glutamyl-phosphate reductase: H9L17_14645.
(4) N-Acetyl-L-glutamate 5-semialdehyde => N-Acetylornithine. N-Acetylornithine + 2-Oxoglutarate <=> N-Acetyl-L-glutamate 5-semialdehyde + L-Glutamate (R02283, EC 2.6.1.11). Catalysed by acetylornithine/N-succinyldiaminopimelate aminotransferase: H9L17_10930.
(5) N-Acetylornithine => L-Ornithine. N-Acetylornithine + H2O <=> Acetate + L-Ornithine (R00669, EC 3.5.1.16). Catalysed by acetylornithine deacetylase: H9L17_14635.

Leucine biosynthesis, 2-oxoisovalerate => 2-oxoisocaproate (module M00432, complete in this genome)
(1) 3-Methyl-2-oxobutanoic acid + Acetyl-CoA => alpha-Isopropylmalate. alpha-Isopropylmalate + CoA <=> Acetyl-CoA + 3-Methyl-2-oxobutanoic acid + H2O (R01213, EC 2.3.3.13). Catalysed by 2-isopropylmalate synthase: H9L17_06430.
(2) alpha-Isopropylmalate => (2R,3S)-3-Isopropylmalate. alpha-Isopropylmalate <=> 2-Isopropylmaleate + H2O (R03968, EC 4.2.1.33). Catalysed by 3-isopropylmalate/(R)-2-methylmalate dehydratase large subunit: leuC (H9L17_06450); 3-isopropylmalate/(R)-2-methylmalate dehydratase small subunit: leuD (H9L17_06445). Then: (2R,3S)-3-Isopropylmalate <=> 2-Isopropylmaleate + H2O (R04001, EC 4.2.1.33). Catalysed by 3-isopropylmalate/(R)-2-methylmalate dehydratase large subunit: leuC; 3-isopropylmalate/(R)-2-methylmalate dehydratase small subunit: leuD.
(3) (2R,3S)-3-Isopropylmalate => 4-Methyl-2-oxopentanoate. (2R,3S)-3-Isopropylmalate + NAD+ <=> (2S)-2-Isopropyl-3-oxosuccinate + NADH + H+ (R04426, EC 1.1.1.85). Catalysed by 3-isopropylmalate dehydrogenase: leuB (H9L17_06435). Then: 4-Methyl-2-oxopentanoate + CO2 <=> (2S)-2-Isopropyl-3-oxosuccinate (R01652). Non-enzymatic.

Isoleucine biosynthesis, pyruvate => 2-oxobutanoate (module M00535, partly present)
(1) Pyruvate => (R)-2-Methylmalate. Reaction R07399. No gene is listed for this step.
(2) (R)-2-Methylmalate => 2-Methylmaleate. (R)-2-Methylmalate <=> 2-Methylmaleate + H2O (R03896, EC 4.2.1.35). Catalysed by 3-isopropylmalate/(R)-2-methylmalate dehydratase large subunit: leuC; 3-isopropylmalate/(R)-2-methylmalate dehydratase small subunit: leuD.
(3) 2-Methylmaleate => D-erythro-3-Methylmalate. 2-Methylmaleate + H2O <=> D-erythro-3-Methylmalate (R03898, EC 4.2.1.35). Catalysed by 3-isopropylmalate/(R)-2-methylmalate dehydratase large subunit: leuC; 3-isopropylmalate/(R)-2-methylmalate dehydratase small subunit: leuD.
(4) D-erythro-3-Methylmalate => 2-Oxobutanoate. 2-Oxobutanoate + CO2 + NADH + H+ <=> D-erythro-3-Methylmalate + NAD+ (R00994, EC 1.1.1.85). Catalysed by 3-isopropylmalate dehydrogenase: leuB.

Further reactions
4-Phospho-L-aspartate => L-Aspartate 4-semialdehyde. L-Aspartate 4-semialdehyde + Orthophosphate + NADP+ <=> 4-Phospho-L-aspartate + NADPH + H+ (R02291, EC 1.2.1.11). Catalysed by aspartate-semialdehyde dehydrogenase: H9L17_03455.
2-Oxoglutarate <=> L-Glutamate. L-Alanine + 2-Oxoglutarate <=> Pyruvate + L-Glutamate (R00258, EC 2.6.1.2). Catalysed by alanine-synthesizing transaminase: H9L17_11325.
Links 2-Oxoglutarate + L-Phenylalanine and L-Glutamate + Phenylpyruvate. L-Phenylalanine + 2-Oxoglutarate <=> Phenylpyruvate + L-Glutamate (R00694, EC 2.6.1.1). Catalysed by aspartate aminotransferase: H9L17_12265.
Links 2-Oxoglutarate + L-Tyrosine and L-Glutamate + 3-(4-Hydroxyphenyl)pyruvate. L-Tyrosine + 2-Oxoglutarate <=> 3-(4-Hydroxyphenyl)pyruvate + L-Glutamate (R00734, EC 2.6.1.1). Catalysed by aspartate aminotransferase: H9L17_12265.
2-Oxoglutarate => Succinyl-CoA. 2-Oxoglutarate + CoA + NAD+ <=> Succinyl-CoA + CO2 + NADH + H+ (R08549, EC 1.2.1.105). Catalysed by 2-oxoglutarate dehydrogenase E1 component: H9L17_01525; dihydrolipoyl dehydrogenase: lpdA (H9L17_00965), lpdA (H9L17_01535), lpdA (H9L17_05850); 2-oxoglutarate dehydrogenase E2 component (dihydrolipoamide succinyltransferase): sucB (H9L17_01530).
2-Oxoadipate => Glutaryl-CoA. 2-Oxoadipate + CoA + NAD+ <=> Glutaryl-CoA + CO2 + NADH + H+ (R01933, EC 1.2.1.-). Catalysed by dihydrolipoyl dehydrogenase: lpdA; 2-oxoglutarate dehydrogenase E2 component (dihydrolipoamide succinyltransferase): sucB.
Pyruvate => Acetyl-CoA. Pyruvate + CoA + NAD+ <=> Acetyl-CoA + CO2 + NADH + H+ (R00209, EC 1.2.1.104). Catalysed by pyruvate dehydrogenase E1 component: aceE (H9L17_11350); dihydrolipoyl dehydrogenase: lpdA; pyruvate dehydrogenase E2 component (dihydrolipoyllysine-residue acetyltransferase): H9L17_05855.
3-Methyl-2-oxobutanoic acid => 2-Methylpropanoyl-CoA. 3-Methyl-2-oxobutanoic acid + CoA + NAD+ <=> 2-Methylpropanoyl-CoA + CO2 + NADH + H+ (R01210, EC 1.2.1.25). Catalysed by 2-oxoisovalerate dehydrogenase E1 component subunit alpha: pdhA (H9L17_07235); 2-oxoisovalerate dehydrogenase E1 component subunit beta: H9L17_07240; dihydrolipoyl dehydrogenase: lpdA; 2-oxoisovalerate dehydrogenase E2 component (dihydrolipoyl transacylase): H9L17_07250; 2-oxoisovalerate dehydrogenase E1 component: H9L17_02235.
2-Oxobutanoate <=> (S)-2-Aminobutanoate. (S)-2-Aminobutanoate + 2-Oxoglutarate <=> 2-Oxobutanoate + L-Glutamate (R10991, EC 2.6.1.42). Catalysed by branched-chain amino acid aminotransferase: H9L17_11420.
(S)-3-Methyl-2-oxopentanoic acid => (S)-2-Methylbutanoyl-CoA. (S)-3-Methyl-2-oxopentanoic acid + CoA + NAD+ <=> (S)-2-Methylbutanoyl-CoA + CO2 + NADH + H+ (R03171, EC 1.2.1.25). Catalysed by 2-oxoisovalerate dehydrogenase E1 component subunit alpha: pdhA; 2-oxoisovalerate dehydrogenase E1 component subunit beta: H9L17_07240; dihydrolipoyl dehydrogenase: lpdA; 2-oxoisovalerate dehydrogenase E2 component (dihydrolipoyl transacylase): H9L17_07250; 2-oxoisovalerate dehydrogenase E1 component: H9L17_02235.
Oxaloacetate <=> L-Aspartate. L-Aspartate + 2-Oxoglutarate <=> Oxaloacetate + L-Glutamate (R00355, EC 2.6.1.1). Catalysed by aspartate aminotransferase: H9L17_12265.
alpha-Isopropylmalate => (2R,3S)-3-Isopropylmalate. (2R,3S)-3-Isopropylmalate <=> alpha-Isopropylmalate (R10170, EC 4.2.1.33). Catalysed by 3-isopropylmalate/(R)-2-methylmalate dehydratase large subunit: leuC; 3-isopropylmalate/(R)-2-methylmalate dehydratase small subunit: leuD.
(2R,3S)-3-Isopropylmalate => 4-Methyl-2-oxopentanoate. (2R,3S)-3-Isopropylmalate + NAD+ <=> 4-Methyl-2-oxopentanoate + CO2 + NADH + H+ (R10052, EC 1.1.1.85). Catalysed by 3-isopropylmalate dehydrogenase: leuB.
4-Methyl-2-oxopentanoate <=> L-Leucine. L-Leucine + 2-Oxoglutarate <=> 4-Methyl-2-oxopentanoate + L-Glutamate (R01090, EC 2.6.1.42). Catalysed by branched-chain amino acid aminotransferase: H9L17_11420.
4-Methyl-2-oxopentanoate => 3-Methylbutanoyl-CoA. 4-Methyl-2-oxopentanoate + CoA + NAD+ <=> 3-Methylbutanoyl-CoA + CO2 + NADH + H+ (R01651, EC 1.2.1.25). Catalysed by 2-oxoisovalerate dehydrogenase E1 component subunit alpha: pdhA; 2-oxoisovalerate dehydrogenase E1 component subunit beta: H9L17_07240; dihydrolipoyl dehydrogenase: lpdA; 2-oxoisovalerate dehydrogenase E2 component (dihydrolipoyl transacylase): H9L17_07250; 2-oxoisovalerate dehydrogenase E1 component: H9L17_02235.
2-(2'-Methylthio)ethylmalic acid <=> 3-(2'-Methylthio)ethylmalic acid (R08620, EC 4.2.1.170). Catalysed by 3-isopropylmalate/(R)-2-methylmalate dehydratase large subunit: leuC.
Links 2-Oxo-5-methylthiopentanoic acid and Homomethionine. 2-Oxo-5-methylthiopentanoic acid + L-Amino acid <=> Homomethionine + 2-Oxo acid (R08622, EC 2.6.1.-). Catalysed by branched-chain amino acid aminotransferase: H9L17_11420.
2-(3'-Methylthio)propylmalic acid <=> 3-(3'-Methylthio)propylmalic acid (R08624, EC 4.2.1.170). Catalysed by 3-isopropylmalate/(R)-2-methylmalate dehydratase large subunit: leuC.
Links 2-Oxo-6-methylthiohexanoic acid and Dihomomethionine. 2-Oxo-6-methylthiohexanoic acid + L-Amino acid <=> Dihomomethionine + 2-Oxo acid (R08626, EC 2.6.1.-). Catalysed by branched-chain amino acid aminotransferase: H9L17_11420.
2-(4'-Methylthio)butylmalic acid <=> 3-(4'-Methylthio)butylmalic acid (R08628, EC 4.2.1.170). Catalysed by 3-isopropylmalate/(R)-2-methylmalate dehydratase large subunit: leuC.
2-(5'-Methylthio)pentylmalic acid <=> 3-(5'-Methylthio)pentylmalic acid (R08634, EC 4.2.1.170). Catalysed by 3-isopropylmalate/(R)-2-methylmalate dehydratase large subunit: leuC.
2-(6'-Methylthio)hexylmalic acid <=> 3-(6'-Methylthio)hexylmalic acid (R08641, EC 4.2.1.170). Catalysed by 3-isopropylmalate/(R)-2-methylmalate dehydratase large subunit: leuC.
2-(7'-Methylthio)heptylmalic acid <=> 3-(7'-Methylthio)heptylmalic acid (R08645, EC 4.2.1.170). Catalysed by 3-isopropylmalate/(R)-2-methylmalate dehydratase large subunit: leuC.

Modules complete in this genome
Valine/isoleucine biosynthesis, pyruvate => valine / 2-oxobutanoate => isoleucine (M00019)
Ornithine biosynthesis, glutamate => ornithine (M00028)
Citrate cycle, first carbon oxidation, oxaloacetate => 2-oxoglutarate (M00010)
Citrate cycle, second carbon oxidation, 2-oxoglutarate => oxaloacetate (M00011)
Leucine biosynthesis, 2-oxoisovalerate => 2-oxoisocaproate (M00432)
Pyruvate oxidation, pyruvate => acetyl-CoA (M00307)
